De Novo Triacylglycerol Biosynthesis TG(14:0/22:5(4Z,7Z,10Z,13Z,16Z)/18:0) (PW133797)

Organism: Mus musculus
Category: Metabolic
Propagated by homology from PW017612

Reactions among these elements
1. Dihydroxyacetone phosphate + NADH => Glycerol 3-phosphate + NAD; catalyst: Glycerol-3-phosphate dehydrogenase [NAD(+)], cytoplasmic (Gpd1)
2. Tetradecanoyl-CoA  + Glycerol 3-phosphate => Coenzyme A + LysoPA(14:0/0:0); catalyst: Glycerol-3-phosphate acyltransferase (Gpam), glycerol-3-phosphate acyltransferase
3. LysoPA(14:0/0:0) + Osbondoyl-CoA => Coenzyme A + PA(14:0/22:5(4Z,7Z,10Z,13Z,16Z)); catalyst: 1-Acyl-sn-glycerol-3-phosphate acyltransferase (Agpat2)
4. PA(14:0/22:5(4Z,7Z,10Z,13Z,16Z)) + Water => DG(14:0/22:5(4Z,7Z,10Z,13Z,16Z)/0:0) + Phosphate; catalyst: Phosphatidate phosphatase (Lpin1)
5. DG(14:0/22:5(4Z,7Z,10Z,13Z,16Z)/0:0) + Stearoyl-CoA => TG(14:0/22:5(4Z,7Z,10Z,13Z,16Z)/18:0) + Coenzyme A; catalyst: Diacylglycerol O-acyltransferase

Proteins
Glycerol-3-phosphate dehydrogenase [NAD(+)], cytoplasmic (Gpd1, P13707)

Metabolites
Coenzyme A; DG(14:0/22:5(4Z,7Z,10Z,13Z,16Z)/0:0); Dihydroxyacetone phosphate; Glycerol 3-phosphate; Hydrogen Ion; LysoPA(14:0/0:0); NAD; NADH; Osbondoyl-CoA; PA(14:0/22:5(4Z,7Z,10Z,13Z,16Z)); Phosphate; Stearoyl-CoA; Tetradecanoyl-CoA ; TG(14:0/22:5(4Z,7Z,10Z,13Z,16Z)/18:0); Water

Summary
A triglyceride (TG, triacylglycerol, TAG, or triacylglyceride) is an ester derived from glycerol and three fatty acids. Triglycerides are the main constituents of body fat in humans and other animals, as well as vegetable fat. They are also present in the blood to enable the bidirectional transference of adipose fat and blood glucose from the liver, and are a major component of human skin oils. (Wikipedia) De novo biosynthesis of triglycerides is also known as the phosphatidic acid pathway, and it is mainly associated with the liver and adipose tissue. All membrane-localized enzymes are coloured dark green in the image. First, dihydroxyacetone phosphate (or glycerone phosphate) from glycolysis is used by the cytosolic enzyme glycerol-3-phosphate dehydrogenase [NAD(+)] to synthesize sn-glycerol 3-phosphate. Second, the mitochondrial outer membrane enzyme glycerol-3-phosphate acyltransferase esterifies an acyl-group to the sn-1 position of sn-glycerol 3-phosphate to form 1-acyl-sn-glycerol 3-phosphate (lysophosphatidic acid or LPA). The next three steps are localized to the endoplasmic reticulum membrane. The enzyme 1-acyl-sn-glycerol-3-phosphate acyltransferase converts LPA into phosphatidic acid (1,2-diacyl-sn-glycerol 3-phosphate) by esterifying an acyl-group to the sn-2 position of the glycerol backbone. Next, magnesium-dependent phosphatidate phosphatase catalyzes the conversion of phosphatidic acid into diacylglycerol. Last, the enzyme diacylglycerol O-acyltransferase synthesizes triacylglycerol from diacylglycerol and a fatty acyl-CoA.